NAD metabolism in Proteus mirabilis ATCC 29906
Subsystem of AGORA2 Proteus mirabilis ATCC 29906, a genome-scale metabolic model of Proteus mirabilis ATCC 29906, version 2.01. It holds 14 reactions and 15 genes.
Reactions are grouped by the subsystem they have in other AGORA2 strains.

1. NAD Kinase, EC 2.7.1.23
   ATP + NAD+ → ADP + H+ + NADP+  (cytoplasm)
   Genes: g.2021.peg.3414

2. NAD kinase (dTTP), EC 2.7.1.23
   dTTP + NAD+ → dTDP + H+ + NADP+  (cytoplasm)
   Genes: g.2021.peg.3414

3. nicotinamide-nucleotide adenylyltransferase, EC 2.7.7.1, 2.7.7.18
   ATP + H+ + NMN → NAD+ + Diphosphate  (cytoplasm)
   Genes: g.2021.peg.1222 or g.2021.peg.1211

4. NMN phosphatase, EC 3.1.3.2
   ADP + H+ + NMN → ATP + N-Ribosylnicotinamide  (cytoplasm)
   Genes: g.2021.peg.1222 or g.2021.peg.1532

5. Purine-Nucleoside Phosphorylase, EC 2.4.2.-, 2.4.2.1
   phosphate + N-Ribosylnicotinamide ⇌ H+ + Nicotinamide + alpha-D-Ribose 1-phosphate  (cytoplasm)
   Genes: g.2021.peg.1345

6. nicotinamidase, EC 3.5.1.19
   H2O + Nicotinamide → Nicotinate + Ammonium  (cytoplasm)
   Genes: g.2021.peg.2532

7. NAPRTase, EC 2.4.2.11
   H+ + Nicotinate + 5-Phospho-alpha-D-ribose 1-diphosphate → Nicotinate D-ribonucleotide + Diphosphate  (cytoplasm)
   Genes: g.2021.peg.50

8. Nicotinate-Nucleotide Adenylyltransferase, EC 2.7.7.1, 2.7.7.18
   ATP + H+ + Nicotinate D-ribonucleotide → Deamino-NAD+ + Diphosphate  (cytoplasm)
   Genes: 525369.4.2690.peg

9. NAD synthase (nh3), EC 6.3.1.5, 6.3.5.1
   ATP + Deamino-NAD+ + Ammonium → AMP + H+ + NAD+ + Diphosphate  (cytoplasm)
   Genes: 525369.4.800.peg

10. NAD Synthase (Glutamine-Hydrolysing), EC 6.3.5.1
   ATP + Deamino-NAD+ + L-glutamine + H2O → AMP + L-glutamate + H+ + NAD+ + Diphosphate  (cytoplasm)
   Genes: g.2021.peg.3518

11. Nicotinate-nucleotide dimethylbenzimidazole phosphoribosyltransferase, EC 2.4.2.21
   5,6-Dimethylbenzimidazole + Nicotinate D-ribonucleotide → N1-(5-Phospho-alpha-D-ribosyl)-5,6-dimethylbenzimidazole + H+ + Nicotinate  (cytoplasm)

12. nucleotide phosphatase, EC 2.4.2.1
   H+ + Nicotinate + alpha-D-Ribose 1-phosphate ⇌ Nicotinate D-ribonucleoside + phosphate  (cytoplasm)
   Genes: g.2021.peg.1345

13. Nicotinate D-Ribonucleotide Phosphohydrolase, EC 3.1.3.-, 3.1.3.5
   H2O + Nicotinate D-ribonucleotide → Nicotinate D-ribonucleoside + phosphate  (cytoplasm)
   Genes: g.2021.peg.314 or g.2021.peg.1716

14. NAD(P) transhydrogenase (B-specific), EC 1.6.1.1
   NAD+ + NADPH ⇌ NADH + NADP+  (cytoplasm)
   Genes: g.2021.peg.2986 or g.2021.peg.3190 or g.2021.peg.3138

Genes: g.2021.peg.3414, 525369.4.800.peg, g.2021.peg.3518, g.2021.peg.50, g.2021.peg.1222, g.2021.peg.1211, g.2021.peg.1532, g.2021.peg.2532, 525369.4.2690.peg, g.2021.peg.1345, g.2021.peg.314, g.2021.peg.1716, g.2021.peg.2986, g.2021.peg.3190, g.2021.peg.3138